Metabolic pathways - Rhodopseudomonas palustris HaA2 (part 1 of 9)
KEGG pathway rpb01100
Organism: Rhodopseudomonas palustris HaA2 (Prokaryotes > Bacteria > Alphaproteobacteria > Rhodopseudomonas)
Projected from a reference pathway through KEGG orthologs, so not all of it need apply to this organism.
Class: Pathway map

Fatty acid biosynthesis, elongation (module M00083, complete in this genome):
1) Acetyl-[acyl-carrier protein] + Malonyl-[acyl-carrier protein] <=> Acetoacetyl-[acp]. Acetyl-[acyl-carrier protein] + Malonyl-[acyl-carrier protein] <=> Acetoacetyl-[acp] + CO2 + Acyl-carrier protein (R04355, EC 2.3.1.179, 2.3.1.41). Catalysed by 3-oxoacyl-[acyl-carrier-protein] synthase I: RPB_0612; 3-oxoacyl-[acyl-carrier-protein] synthase II: RPB_2469, RPB_3355, RPB_3356.
2) Acetoacetyl-[acp] <=> (3R)-3-Hydroxybutanoyl-[acyl-carrier protein]. (3R)-3-Hydroxybutanoyl-[acyl-carrier protein] + NADP+ <=> Acetoacetyl-[acp] + NADPH + H+ (R04533, EC 1.1.1.100). Catalysed by 3-oxoacyl-[acyl-carrier protein] reductase: RPB_0994, RPB_1150, RPB_2467, RPB_3076, RPB_3242, RPB_3849, RPB_3897, RPB_4075, RPB_4527, RPB_4528.
3) (3R)-3-Hydroxybutanoyl-[acyl-carrier protein] <=> But-2-enoyl-[acyl-carrier protein]. (3R)-3-Hydroxybutanoyl-[acyl-carrier protein] <=> But-2-enoyl-[acyl-carrier protein] + H2O (R04428, EC 4.2.1.59). Catalysed by 3-hydroxyacyl-[acyl-carrier protein] dehydratase / trans-2-decenoyl-[acyl-carrier protein] isomerase: RPB_0613; 3-hydroxyacyl-[acyl-carrier-protein] dehydratase: RPB_2818, RPB_3354.
4) But-2-enoyl-[acyl-carrier protein] <=> Butyryl-[acp]. Butyryl-[acp] + NAD+ <=> But-2-enoyl-[acyl-carrier protein] + NADH + H+ (R04429, EC 1.3.1.9). Catalysed by enoyl-[acyl-carrier protein] reductase I: RPB_0611, RPB_1025, RPB_1211. Alternatively: Butyryl-[acp] + NADP+ <=> But-2-enoyl-[acyl-carrier protein] + NADPH + H+ (R04430, EC 1.3.1.10). Catalysed by enoyl-[acyl-carrier protein] reductase I: RPB_0611, RPB_1025, RPB_1211.
5) Butyryl-[acp] + Malonyl-[acyl-carrier protein] <=> 3-Oxohexanoyl-[acp]. Butyryl-[acp] + Malonyl-[acyl-carrier protein] <=> 3-Oxohexanoyl-[acp] + CO2 + Acyl-carrier protein (R04952, EC 2.3.1.179, 2.3.1.41). Catalysed by 3-oxoacyl-[acyl-carrier-protein] synthase I: RPB_0612; 3-oxoacyl-[acyl-carrier-protein] synthase II: RPB_2469, RPB_3355, RPB_3356.
6) 3-Oxohexanoyl-[acp] <=> (3R)-3-Hydroxyhexanoyl-[acyl-carrier protein]. (3R)-3-Hydroxyhexanoyl-[acyl-carrier protein] + NADP+ <=> 3-Oxohexanoyl-[acp] + NADPH + H+ (R04953, EC 1.1.1.100). Catalysed by 3-oxoacyl-[acyl-carrier protein] reductase: RPB_0994, RPB_1150, RPB_2467, RPB_3076, RPB_3242, RPB_3849, RPB_3897, RPB_4075, RPB_4527, RPB_4528.
7) (3R)-3-Hydroxyhexanoyl-[acyl-carrier protein] <=> trans-Hex-2-enoyl-[acp]. (3R)-3-Hydroxyhexanoyl-[acyl-carrier protein] <=> trans-Hex-2-enoyl-[acp] + H2O (R04954, EC 4.2.1.59). Catalysed by 3-hydroxyacyl-[acyl-carrier protein] dehydratase / trans-2-decenoyl-[acyl-carrier protein] isomerase: RPB_0613; 3-hydroxyacyl-[acyl-carrier-protein] dehydratase: RPB_2818, RPB_3354.
8) trans-Hex-2-enoyl-[acp] <=> Hexanoyl-[acp]. Hexanoyl-[acp] + NAD+ <=> trans-Hex-2-enoyl-[acp] + NADH + H+ (R04955, EC 1.3.1.9). Catalysed by enoyl-[acyl-carrier protein] reductase I: RPB_0611, RPB_1025, RPB_1211. Alternatively: Hexanoyl-[acp] + NADP+ <=> trans-Hex-2-enoyl-[acp] + NADPH + H+ (R04956, EC 1.3.1.10). Catalysed by enoyl-[acyl-carrier protein] reductase I: RPB_0611, RPB_1025, RPB_1211.
9) Hexanoyl-[acp] + Malonyl-[acyl-carrier protein] <=> 3-Oxooctanoyl-[acp]. Hexanoyl-[acp] + Malonyl-[acyl-carrier protein] <=> 3-Oxooctanoyl-[acp] + CO2 + Acyl-carrier protein (R04957, EC 2.3.1.179, 2.3.1.41). Catalysed by 3-oxoacyl-[acyl-carrier-protein] synthase I: RPB_0612; 3-oxoacyl-[acyl-carrier-protein] synthase II: RPB_2469, RPB_3355, RPB_3356.
10) 3-Oxooctanoyl-[acp] <=> (3R)-3-Hydroxyoctanoyl-[acyl-carrier protein]. (3R)-3-Hydroxyoctanoyl-[acyl-carrier protein] + NADP+ <=> 3-Oxooctanoyl-[acp] + NADPH + H+ (R04536, EC 1.1.1.100). Catalysed by 3-oxoacyl-[acyl-carrier protein] reductase: RPB_0994, RPB_1150, RPB_2467, RPB_3076, RPB_3242, RPB_3849, RPB_3897, RPB_4075, RPB_4527, RPB_4528.
11) (3R)-3-Hydroxyoctanoyl-[acyl-carrier protein] <=> trans-Oct-2-enoyl-[acp]. (3R)-3-Hydroxyoctanoyl-[acyl-carrier protein] <=> trans-Oct-2-enoyl-[acp] + H2O (R04537, EC 4.2.1.59). Catalysed by 3-hydroxyacyl-[acyl-carrier protein] dehydratase / trans-2-decenoyl-[acyl-carrier protein] isomerase: RPB_0613; 3-hydroxyacyl-[acyl-carrier-protein] dehydratase: RPB_2818, RPB_3354.
12) trans-Oct-2-enoyl-[acp] <=> Octanoyl-[acp]. Octanoyl-[acp] + NAD+ <=> trans-Oct-2-enoyl-[acp] + NADH + H+ (R04958, EC 1.3.1.9). Catalysed by enoyl-[acyl-carrier protein] reductase I: RPB_0611, RPB_1025, RPB_1211. Alternatively: Octanoyl-[acp] + NADP+ <=> trans-Oct-2-enoyl-[acp] + NADPH + H+ (R04959, EC 1.3.1.10). Catalysed by enoyl-[acyl-carrier protein] reductase I: RPB_0611, RPB_1025, RPB_1211.
13) Octanoyl-[acp] + Malonyl-[acyl-carrier protein] <=> 3-Oxodecanoyl-[acp]. Octanoyl-[acp] + Malonyl-[acyl-carrier protein] <=> 3-Oxodecanoyl-[acp] + CO2 + Acyl-carrier protein (R04960, EC 2.3.1.179, 2.3.1.41). Catalysed by 3-oxoacyl-[acyl-carrier-protein] synthase I: RPB_0612; 3-oxoacyl-[acyl-carrier-protein] synthase II: RPB_2469, RPB_3355, RPB_3356.
14) 3-Oxodecanoyl-[acp] <=> (3R)-3-Hydroxydecanoyl-[acyl-carrier protein]. (3R)-3-Hydroxydecanoyl-[acyl-carrier protein] + NADP+ <=> 3-Oxodecanoyl-[acp] + NADPH (R04534, EC 1.1.1.100). Catalysed by 3-oxoacyl-[acyl-carrier protein] reductase: RPB_0994, RPB_1150, RPB_2467, RPB_3076, RPB_3242, RPB_3849, RPB_3897, RPB_4075, RPB_4527, RPB_4528.
15) (3R)-3-Hydroxydecanoyl-[acyl-carrier protein] <=> trans-Dec-2-enoyl-[acp]. (3R)-3-Hydroxydecanoyl-[acyl-carrier protein] <=> trans-Dec-2-enoyl-[acp] + H2O (R04535, EC 4.2.1.59). Catalysed by 3-hydroxyacyl-[acyl-carrier protein] dehydratase / trans-2-decenoyl-[acyl-carrier protein] isomerase: RPB_0613; 3-hydroxyacyl-[acyl-carrier-protein] dehydratase: RPB_2818, RPB_3354.
16) trans-Dec-2-enoyl-[acp] <=> Decanoyl-[acp]. Decanoyl-[acp] + NAD+ <=> trans-Dec-2-enoyl-[acp] + NADH + H+ (R04961, EC 1.3.1.9). Catalysed by enoyl-[acyl-carrier protein] reductase I: RPB_0611, RPB_1025, RPB_1211. Alternatively: Decanoyl-[acp] + NADP+ <=> trans-Dec-2-enoyl-[acp] + NADPH + H+ (R04962, EC 1.3.1.10). Catalysed by enoyl-[acyl-carrier protein] reductase I: RPB_0611, RPB_1025, RPB_1211.
17) Decanoyl-[acp] + Malonyl-[acyl-carrier protein] <=> 3-Oxododecanoyl-[acp]. Decanoyl-[acp] + Malonyl-[acyl-carrier protein] <=> 3-Oxododecanoyl-[acp] + CO2 + Acyl-carrier protein (R04963, EC 2.3.1.179, 2.3.1.41). Catalysed by 3-oxoacyl-[acyl-carrier-protein] synthase I: RPB_0612; 3-oxoacyl-[acyl-carrier-protein] synthase II: RPB_2469, RPB_3355, RPB_3356.
18) 3-Oxododecanoyl-[acp] <=> (3R)-3-Hydroxydodecanoyl-[acyl-carrier protein]. (3R)-3-Hydroxydodecanoyl-[acyl-carrier protein] + NADP+ <=> 3-Oxododecanoyl-[acp] + NADPH + H+ (R04964, EC 1.1.1.100). Catalysed by 3-oxoacyl-[acyl-carrier protein] reductase: RPB_0994, RPB_1150, RPB_2467, RPB_3076, RPB_3242, RPB_3849, RPB_3897, RPB_4075, RPB_4527, RPB_4528.
19) (3R)-3-Hydroxydodecanoyl-[acyl-carrier protein] <=> trans-Dodec-2-enoyl-[acp]. (3R)-3-Hydroxydodecanoyl-[acyl-carrier protein] <=> trans-Dodec-2-enoyl-[acp] + H2O (R04965, EC 4.2.1.59). Catalysed by 3-hydroxyacyl-[acyl-carrier protein] dehydratase / trans-2-decenoyl-[acyl-carrier protein] isomerase: RPB_0613; 3-hydroxyacyl-[acyl-carrier-protein] dehydratase: RPB_2818, RPB_3354.
20) trans-Dodec-2-enoyl-[acp] <=> Dodecanoyl-[acyl-carrier protein]. Dodecanoyl-[acyl-carrier protein] + NAD+ <=> trans-Dodec-2-enoyl-[acp] + NADH + H+ (R04724, EC 1.3.1.9). Catalysed by enoyl-[acyl-carrier protein] reductase I: RPB_0611, RPB_1025, RPB_1211. Alternatively: Dodecanoyl-[acyl-carrier protein] + NADP+ <=> trans-Dodec-2-enoyl-[acp] + NADPH + H+ (R04725, EC 1.3.1.10). Catalysed by enoyl-[acyl-carrier protein] reductase I: RPB_0611, RPB_1025, RPB_1211.
21) Dodecanoyl-[acyl-carrier protein] + Malonyl-[acyl-carrier protein] <=> 3-Oxotetradecanoyl-[acp]. Dodecanoyl-[acyl-carrier protein] + Malonyl-[acyl-carrier protein] <=> 3-Oxotetradecanoyl-[acp] + CO2 + Acyl-carrier protein (R04726, EC 2.3.1.179, 2.3.1.41). Catalysed by 3-oxoacyl-[acyl-carrier-protein] synthase I: RPB_0612; 3-oxoacyl-[acyl-carrier-protein] synthase II: RPB_2469, RPB_3355, RPB_3356.
22) 3-Oxotetradecanoyl-[acp] <=> (3R)-3-Hydroxytetradecanoyl-[acyl-carrier protein]. (3R)-3-Hydroxytetradecanoyl-[acyl-carrier protein] + NADP+ <=> 3-Oxotetradecanoyl-[acp] + NADPH + H+ (R04566, EC 1.1.1.100). Catalysed by 3-oxoacyl-[acyl-carrier protein] reductase: RPB_0994, RPB_1150, RPB_2467, RPB_3076, RPB_3242, RPB_3849, RPB_3897, RPB_4075, RPB_4527, RPB_4528.
23) (3R)-3-Hydroxytetradecanoyl-[acyl-carrier protein] <=> trans-Tetradec-2-enoyl-[acp]. (3R)-3-Hydroxytetradecanoyl-[acyl-carrier protein] <=> trans-Tetradec-2-enoyl-[acp] + H2O (R04568, EC 4.2.1.59). Catalysed by 3-hydroxyacyl-[acyl-carrier protein] dehydratase / trans-2-decenoyl-[acyl-carrier protein] isomerase: RPB_0613; 3-hydroxyacyl-[acyl-carrier-protein] dehydratase: RPB_2818, RPB_3354.
24) trans-Tetradec-2-enoyl-[acp] <=> Tetradecanoyl-[acp]. Tetradecanoyl-[acp] + NAD+ <=> trans-Tetradec-2-enoyl-[acp] + NADH + H+ (R04966, EC 1.3.1.9). Catalysed by enoyl-[acyl-carrier protein] reductase I: RPB_0611, RPB_1025, RPB_1211. Alternatively: Tetradecanoyl-[acp] + NADP+ <=> trans-Tetradec-2-enoyl-[acp] + NADPH + H+ (R04967, EC 1.3.1.10). Catalysed by enoyl-[acyl-carrier protein] reductase I: RPB_0611, RPB_1025, RPB_1211.
25) Tetradecanoyl-[acp] + Malonyl-[acyl-carrier protein] <=> 3-Oxohexadecanoyl-[acp]. Tetradecanoyl-[acp] + Malonyl-[acyl-carrier protein] <=> 3-Oxohexadecanoyl-[acp] + CO2 + Acyl-carrier protein (R04968, EC 2.3.1.179, 2.3.1.41). Catalysed by 3-oxoacyl-[acyl-carrier-protein] synthase I: RPB_0612; 3-oxoacyl-[acyl-carrier-protein] synthase II: RPB_2469, RPB_3355, RPB_3356.
26) 3-Oxohexadecanoyl-[acp] <=> (3R)-3-Hydroxypalmitoyl-[acyl-carrier protein]. (3R)-3-Hydroxypalmitoyl-[acyl-carrier protein] + NADP+ <=> 3-Oxohexadecanoyl-[acp] + NADPH + H+ (R04543, EC 1.1.1.100). Catalysed by 3-oxoacyl-[acyl-carrier protein] reductase: RPB_0994, RPB_1150, RPB_2467, RPB_3076, RPB_3242, RPB_3849, RPB_3897, RPB_4075, RPB_4527, RPB_4528.
27) (3R)-3-Hydroxypalmitoyl-[acyl-carrier protein] <=> trans-Hexadec-2-enoyl-[acp]. (3R)-3-Hydroxypalmitoyl-[acyl-carrier protein] <=> trans-Hexadec-2-enoyl-[acp] + H2O (R04544, EC 4.2.1.59). Catalysed by 3-hydroxyacyl-[acyl-carrier protein] dehydratase / trans-2-decenoyl-[acyl-carrier protein] isomerase: RPB_0613; 3-hydroxyacyl-[acyl-carrier-protein] dehydratase: RPB_2818, RPB_3354.
28) trans-Hexadec-2-enoyl-[acp] <=> Hexadecanoyl-[acp]. Hexadecanoyl-[acp] + NAD+ <=> trans-Hexadec-2-enoyl-[acp] + NADH + H+ (R04969, EC 1.3.1.9). Catalysed by enoyl-[acyl-carrier protein] reductase I: RPB_0611, RPB_1025, RPB_1211. Alternatively: Hexadecanoyl-[acp] + NADP+ <=> trans-Hexadec-2-enoyl-[acp] + NADPH + H+ (R04970, EC 1.3.1.10). Catalysed by enoyl-[acyl-carrier protein] reductase I: RPB_0611, RPB_1025, RPB_1211.

beta-Oxidation (module M00087, complete in this genome):
1) Palmitoyl-CoA <=> trans-Hexadec-2-enoyl-CoA. Palmitoyl-CoA + FAD <=> trans-Hexadec-2-enoyl-CoA + FADH2 (R01279, EC 1.3.8.7). Catalysed by acyl-CoA dehydrogenase: RPB_0216, RPB_0559, RPB_0992, RPB_1146, RPB_1238, RPB_2260, RPB_3267, RPB_3601, RPB_3935, RPB_4074, RPB_4102, RPB_4641.
2) trans-Hexadec-2-enoyl-CoA <=> (S)-3-Hydroxyhexadecanoyl-CoA. (S)-3-Hydroxyhexadecanoyl-CoA <=> trans-Hexadec-2-enoyl-CoA + H2O (R04738, EC 4.2.1.17). Catalysed by enoyl-CoA hydratase: RPB_3557; 3-hydroxyacyl-CoA dehydrogenase / enoyl-CoA hydratase / 3-hydroxybutyryl-CoA epimerase: RPB_4604.
3) (S)-3-Hydroxyhexadecanoyl-CoA <=> 3-Oxopalmitoyl-CoA. (S)-3-Hydroxyhexadecanoyl-CoA + NAD+ <=> 3-Oxopalmitoyl-CoA + NADH + H+ (R04737, EC 1.1.1.35). Catalysed by 3-hydroxyacyl-CoA dehydrogenase / enoyl-CoA hydratase / 3-hydroxybutyryl-CoA epimerase: RPB_4604; 3-hydroxyacyl-CoA dehydrogenase: RPB_1746.
4) 3-Oxopalmitoyl-CoA <=> Tetradecanoyl-CoA + Acetyl-CoA. Tetradecanoyl-CoA + Acetyl-CoA <=> CoA + 3-Oxopalmitoyl-CoA (R03991, EC 2.3.1.16). Catalysed by acetyl-CoA acyltransferase: RPB_1682, RPB_1748.
5) Tetradecanoyl-CoA <=> trans-Tetradec-2-enoyl-CoA. Tetradecanoyl-CoA + FAD <=> trans-Tetradec-2-enoyl-CoA + FADH2 (R03990, EC 1.3.8.7). Catalysed by acyl-CoA dehydrogenase: RPB_0216, RPB_0559, RPB_0992, RPB_1146, RPB_1238, RPB_2260, RPB_3267, RPB_3601, RPB_3935, RPB_4074, RPB_4102, RPB_4641.
6) trans-Tetradec-2-enoyl-CoA <=> (S)-3-Hydroxytetradecanoyl-CoA. (S)-3-Hydroxytetradecanoyl-CoA <=> trans-Tetradec-2-enoyl-CoA + H2O (R04740, EC 4.2.1.17). Catalysed by enoyl-CoA hydratase: RPB_3557; 3-hydroxyacyl-CoA dehydrogenase / enoyl-CoA hydratase / 3-hydroxybutyryl-CoA epimerase: RPB_4604.
7) (S)-3-Hydroxytetradecanoyl-CoA <=> 3-Oxotetradecanoyl-CoA. (S)-3-Hydroxytetradecanoyl-CoA + NAD+ <=> 3-Oxotetradecanoyl-CoA + NADH (R04739, EC 1.1.1.35). Catalysed by 3-hydroxyacyl-CoA dehydrogenase / enoyl-CoA hydratase / 3-hydroxybutyryl-CoA epimerase: RPB_4604; 3-hydroxyacyl-CoA dehydrogenase: RPB_1746.
8) 3-Oxotetradecanoyl-CoA <=> Lauroyl-CoA + Acetyl-CoA. Lauroyl-CoA + Acetyl-CoA <=> CoA + 3-Oxotetradecanoyl-CoA (R03858, EC 2.3.1.16). Catalysed by acetyl-CoA acyltransferase: RPB_1682, RPB_1748.
9) Lauroyl-CoA <=> 2-trans-Dodecenoyl-CoA. Lauroyl-CoA + FAD <=> 2-trans-Dodecenoyl-CoA + FADH2 (R03857, EC 1.3.8.7). Catalysed by acyl-CoA dehydrogenase: RPB_0216, RPB_0559, RPB_0992, RPB_1146, RPB_1238, RPB_2260, RPB_3267, RPB_3601, RPB_3935, RPB_4074, RPB_4102, RPB_4641.
10) 2-trans-Dodecenoyl-CoA <=> (S)-3-Hydroxydodecanoyl-CoA. (S)-3-Hydroxydodecanoyl-CoA <=> 2-trans-Dodecenoyl-CoA + H2O (R04170, EC 4.2.1.17). Catalysed by enoyl-CoA hydratase: RPB_3557; 3-hydroxyacyl-CoA dehydrogenase / enoyl-CoA hydratase / 3-hydroxybutyryl-CoA epimerase: RPB_4604.
11) (S)-3-Hydroxydodecanoyl-CoA <=> 3-Oxododecanoyl-CoA. (S)-3-Hydroxydodecanoyl-CoA + NAD+ <=> 3-Oxododecanoyl-CoA + NADH + H+ (R04741, EC 1.1.1.35). Catalysed by 3-hydroxyacyl-CoA dehydrogenase / enoyl-CoA hydratase / 3-hydroxybutyryl-CoA epimerase: RPB_4604; 3-hydroxyacyl-CoA dehydrogenase: RPB_1746.
12) 3-Oxododecanoyl-CoA <=> Decanoyl-CoA + Acetyl-CoA. Decanoyl-CoA + Acetyl-CoA <=> CoA + 3-Oxododecanoyl-CoA (R04742, EC 2.3.1.16). Catalysed by acetyl-CoA acyltransferase: RPB_1682, RPB_1748.
13) Decanoyl-CoA <=> trans-Dec-2-enoyl-CoA. Decanoyl-CoA + FAD <=> trans-Dec-2-enoyl-CoA + FADH2 (R04754, EC 1.3.8.7). Catalysed by acyl-CoA dehydrogenase: RPB_0216, RPB_0559, RPB_0992, RPB_1146, RPB_1238, RPB_2260, RPB_3267, RPB_3601, RPB_3935, RPB_4074, RPB_4102, RPB_4641.
14) trans-Dec-2-enoyl-CoA <=> (S)-Hydroxydecanoyl-CoA. (S)-Hydroxydecanoyl-CoA <=> trans-Dec-2-enoyl-CoA + H2O (R04744, EC 4.2.1.17). Catalysed by enoyl-CoA hydratase: RPB_3557; 3-hydroxyacyl-CoA dehydrogenase / enoyl-CoA hydratase / 3-hydroxybutyryl-CoA epimerase: RPB_4604.
15) (S)-Hydroxydecanoyl-CoA <=> 3-Oxodecanoyl-CoA. (S)-Hydroxydecanoyl-CoA + NAD+ <=> 3-Oxodecanoyl-CoA + NADH + H+ (R04743, EC 1.1.1.35). Catalysed by 3-hydroxyacyl-CoA dehydrogenase: RPB_1746.
16) 3-Oxodecanoyl-CoA <=> Octanoyl-CoA + Acetyl-CoA. Octanoyl-CoA + Acetyl-CoA <=> CoA + 3-Oxodecanoyl-CoA (R03778, EC 2.3.1.16). Catalysed by acetyl-CoA acyltransferase: RPB_1682, RPB_1748.
17) Octanoyl-CoA <=> trans-Oct-2-enoyl-CoA. Octanoyl-CoA + FAD <=> trans-Oct-2-enoyl-CoA + FADH2 (R03777, EC 1.3.8.7). Catalysed by acyl-CoA dehydrogenase: RPB_0216, RPB_0559, RPB_0992, RPB_1146, RPB_1238, RPB_2260, RPB_3267, RPB_3601, RPB_3935, RPB_4074, RPB_4102, RPB_4641.
18) trans-Oct-2-enoyl-CoA <=> (S)-3-Hydroxyoctanoyl-CoA. (S)-3-Hydroxyoctanoyl-CoA <=> trans-Oct-2-enoyl-CoA + H2O (R04746, EC 4.2.1.17). Catalysed by enoyl-CoA hydratase: RPB_3557; 3-hydroxyacyl-CoA dehydrogenase / enoyl-CoA hydratase / 3-hydroxybutyryl-CoA epimerase: RPB_4604.
19) (S)-3-Hydroxyoctanoyl-CoA <=> 3-Oxooctanoyl-CoA. (S)-3-Hydroxyoctanoyl-CoA + NAD+ <=> 3-Oxooctanoyl-CoA + NADH + H+ (R04745, EC 1.1.1.35). Catalysed by 3-hydroxyacyl-CoA dehydrogenase / enoyl-CoA hydratase / 3-hydroxybutyryl-CoA epimerase: RPB_4604; 3-hydroxyacyl-CoA dehydrogenase: RPB_1746.
20) 3-Oxooctanoyl-CoA <=> Hexanoyl-CoA + Acetyl-CoA. Hexanoyl-CoA + Acetyl-CoA <=> CoA + 3-Oxooctanoyl-CoA (R04747, EC 2.3.1.16). Catalysed by acetyl-CoA acyltransferase: RPB_1682, RPB_1748.
21) Hexanoyl-CoA <=> trans-Hex-2-enoyl-CoA. Hexanoyl-CoA + FAD <=> trans-Hex-2-enoyl-CoA + FADH2 (R04751, EC 1.3.8.7). Catalysed by acyl-CoA dehydrogenase: RPB_0216, RPB_0559, RPB_0992, RPB_1146, RPB_1238, RPB_2260, RPB_3267, RPB_3601, RPB_3935, RPB_4074, RPB_4102, RPB_4641.
22) trans-Hex-2-enoyl-CoA <=> (S)-Hydroxyhexanoyl-CoA. (S)-Hydroxyhexanoyl-CoA <=> trans-Hex-2-enoyl-CoA + H2O (R04749, EC 4.2.1.17). Catalysed by enoyl-CoA hydratase: RPB_3557; 3-hydroxyacyl-CoA dehydrogenase / enoyl-CoA hydratase / 3-hydroxybutyryl-CoA epimerase: RPB_4604.
23) (S)-Hydroxyhexanoyl-CoA <=> 3-Oxohexanoyl-CoA. (S)-Hydroxyhexanoyl-CoA + NAD+ <=> 3-Oxohexanoyl-CoA + NADH + H+ (R04748, EC 1.1.1.35). Catalysed by 3-hydroxyacyl-CoA dehydrogenase / enoyl-CoA hydratase / 3-hydroxybutyryl-CoA epimerase: RPB_4604; 3-hydroxyacyl-CoA dehydrogenase: RPB_1746.
24) 3-Oxohexanoyl-CoA <=> Butanoyl-CoA + Acetyl-CoA. Acetyl-CoA + Butanoyl-CoA <=> CoA + 3-Oxohexanoyl-CoA (R01177, EC 2.3.1.16, 2.3.1.9). Catalysed by acetyl-CoA C-acetyltransferase: RPB_0509, RPB_2101, RPB_2350, RPB_3607, RPB_4151, RPB_4605; acetyl-CoA acyltransferase: RPB_1682, RPB_1748.
25) Butanoyl-CoA <=> Crotonoyl-CoA. Butanoyl-CoA + FAD <=> FADH2 + Crotonoyl-CoA (R01175, EC 1.3.8.7). Catalysed by acyl-CoA dehydrogenase: RPB_0216, RPB_0559, RPB_0992, RPB_1146, RPB_1238, RPB_2260, RPB_3267, RPB_3601, RPB_3935, RPB_4074, RPB_4102, RPB_4641.
26) Crotonoyl-CoA <=> (S)-3-Hydroxybutanoyl-CoA. (S)-3-Hydroxybutanoyl-CoA <=> Crotonoyl-CoA + H2O (R03026, EC 4.2.1.150, 4.2.1.17). Catalysed by enoyl-CoA hydratase: RPB_3557; short-chain-enoyl-CoA hydratase: RPB_2703; 3-hydroxyacyl-CoA dehydrogenase / enoyl-CoA hydratase / 3-hydroxybutyryl-CoA epimerase: RPB_4604.
27) (S)-3-Hydroxybutanoyl-CoA <=> Acetoacetyl-CoA. (S)-3-Hydroxybutanoyl-CoA + NAD+ <=> Acetoacetyl-CoA + NADH + H+ (R01975, EC 1.1.1.35). Catalysed by 3-hydroxyacyl-CoA dehydrogenase / enoyl-CoA hydratase / 3-hydroxybutyryl-CoA epimerase: RPB_4604; 3-hydroxyacyl-CoA dehydrogenase: RPB_1746.
28) Acetoacetyl-CoA <=> Acetyl-CoA. 2 Acetyl-CoA <=> CoA + Acetoacetyl-CoA (R00238, EC 2.3.1.16, 2.3.1.9). Catalysed by acetyl-CoA C-acetyltransferase: RPB_0509, RPB_2101, RPB_2350, RPB_3607, RPB_4151, RPB_4605; acetyl-CoA acyltransferase: RPB_1682, RPB_1748.

Citrate cycle (TCA cycle, Krebs cycle) (module M00009, complete in this genome):
1) Acetyl-CoA + Oxaloacetate <=> Citrate. Citrate + CoA <=> Acetyl-CoA + H2O + Oxaloacetate (R00351, EC 2.3.3.1). Catalysed by citrate synthase: RPB_2813.
2) Citrate <=> Isocitrate. Citrate <=> cis-Aconitate + H2O (R01325, EC 4.2.1.3). Catalysed by aconitate hydratase A / 2-methylisocitrate dehydratase: RPB_0291. Then: Isocitrate <=> cis-Aconitate + H2O (R01900, EC 4.2.1.3). Catalysed by aconitate hydratase A / 2-methylisocitrate dehydratase: RPB_0291. Alternatively: Citrate <=> Isocitrate (R01324, EC 4.2.1.3). Catalysed by aconitate hydratase A / 2-methylisocitrate dehydratase: RPB_0291.
3) Isocitrate <=> 2-Oxoglutarate. Isocitrate + NADP+ <=> Oxalosuccinate + NADPH + H+ (R01899, EC 1.1.1.42). Catalysed by isocitrate dehydrogenase: RPB_3732. Then: Oxalosuccinate <=> 2-Oxoglutarate + CO2 (R00268, EC 1.1.1.42). Catalysed by isocitrate dehydrogenase: RPB_3732. Alternatively: Isocitrate + NADP+ <=> 2-Oxoglutarate + CO2 + NADPH + H+ (R00267, EC 1.1.1.42). Catalysed by isocitrate dehydrogenase: RPB_3732.
4) 2-Oxoglutarate + Enzyme N6-(lipoyl)lysine => [Dihydrolipoyllysine-residue succinyltransferase] S-succinyldihydrolipoyllysine. 2-Oxoglutarate + Thiamin diphosphate <=> 3-Carboxy-1-hydroxypropyl-ThPP + CO2 (R00621, EC 1.2.4.2). Catalysed by 2-oxoglutarate dehydrogenase E1 component: RPB_0278. Then: 3-Carboxy-1-hydroxypropyl-ThPP + Enzyme N6-(lipoyl)lysine <=> [Dihydrolipoyllysine-residue succinyltransferase] S-succinyldihydrolipoyllysine + Thiamin diphosphate (R03316, EC 1.2.4.2). Catalysed by 2-oxoglutarate dehydrogenase E1 component: RPB_0278. Alternatively: 2-Oxoglutarate + Enzyme N6-(lipoyl)lysine <=> [Dihydrolipoyllysine-residue succinyltransferase] S-succinyldihydrolipoyllysine + CO2 (R01700, EC 1.2.4.2). Catalysed by 2-oxoglutarate dehydrogenase E1 component: RPB_0278.
5) [Dihydrolipoyllysine-residue succinyltransferase] S-succinyldihydrolipoyllysine => Succinyl-CoA + Enzyme N6-(dihydrolipoyl)lysine. Succinyl-CoA + Enzyme N6-(dihydrolipoyl)lysine <=> CoA + [Dihydrolipoyllysine-residue succinyltransferase] S-succinyldihydrolipoyllysine (R02570, EC 2.3.1.61). Catalysed by 2-oxoglutarate dehydrogenase E2 component (dihydrolipoamide succinyltransferase): RPB_0277.
6) Enzyme N6-(dihydrolipoyl)lysine <=> Enzyme N6-(lipoyl)lysine. Enzyme N6-(dihydrolipoyl)lysine + NAD+ <=> Enzyme N6-(lipoyl)lysine + NADH + H+ (R07618, EC 1.8.1.4). Catalysed by dihydrolipoyl dehydrogenase: RPB_0274, RPB_2766.
  Alternative to steps 4-5: 2-Oxoglutarate <=> Succinyl-CoA. 2 Reduced ferredoxin + Succinyl-CoA + CO2 + 2 H+ <=> 2 Oxidized ferredoxin + 2-Oxoglutarate + CoA (R01197, EC 1.2.7.11, 1.2.7.3). Catalysed by 2-oxoglutarate/2-oxoacid ferredoxin oxidoreductase subunit alpha: RPB_1234; 2-oxoglutarate/2-oxoacid ferredoxin oxidoreductase subunit beta: RPB_1235; 2-oxoglutarate ferredoxin oxidoreductase subunit gamma: RPB_1236.
7) Succinyl-CoA <=> Succinate. ATP + Succinate + CoA <=> ADP + Orthophosphate + Succinyl-CoA (R00405, EC 6.2.1.5). Catalysed by succinyl-CoA synthetase alpha subunit: RPB_0279; succinyl-CoA synthetase beta subunit: RPB_0280. Alternatively: Succinyl-CoA + Acetate <=> Acetyl-CoA + Succinate (R10343, EC 2.8.3.18). Catalysed by succinyl-CoA:acetate CoA-transferase: RPB_0503.
8) Succinate <=> Fumarate. Quinone + Succinate <=> Hydroquinone + Fumarate (R02164, EC 1.3.5.1). Catalysed by succinate dehydrogenase flavoprotein subunit: RPB_0325; succinate dehydrogenase iron-sulfur subunit: RPB_0324; succinate dehydrogenase cytochrome b subunit: RPB_0327; succinate dehydrogenase membrane anchor subunit: RPB_0326.
9) Fumarate <=> (S)-Malate. (S)-Malate <=> Fumarate + H2O (R01082, EC 4.2.1.2). Catalysed by fumarate hydratase, class I: RPB_3762; fumarate hydratase, class II: RPB_2030.
10) (S)-Malate <=> Oxaloacetate. (S)-Malate + NAD+ <=> Oxaloacetate + NADH + H+ (R00342, EC 1.1.1.37). Catalysed by malate dehydrogenase: RPB_0281.

Reductive pentose phosphate cycle (Calvin cycle) (module M00165, complete in this genome):
1) CO2 + D-Ribulose 1,5-bisphosphate <=> 3-Phospho-D-glycerate. D-Ribulose 1,5-bisphosphate + CO2 + H2O <=> 2 3-Phospho-D-glycerate (R00024, EC 4.1.1.39). Catalysed by ribulose-bisphosphate carboxylase large chain: RPB_0300, RPB_0951, RPB_3964; ribulose-bisphosphate carboxylase small chain: RPB_3963.
2) 3-Phospho-D-glycerate <=> 3-Phospho-D-glyceroyl phosphate. ATP + 3-Phospho-D-glycerate <=> ADP + 3-Phospho-D-glyceroyl phosphate (R01512, EC 2.7.2.3). Catalysed by phosphoglycerate kinase: RPB_4468.
3) 3-Phospho-D-glyceroyl phosphate <=> D-Glyceraldehyde 3-phosphate. D-Glyceraldehyde 3-phosphate + Orthophosphate + NAD+ <=> 3-Phospho-D-glyceroyl phosphate + NADH + H+ (R01061, EC 1.2.1.12). Catalysed by glyceraldehyde 3-phosphate dehydrogenase (phosphorylating): RPB_4467.
4) D-Glyceraldehyde 3-phosphate <=> Glycerone phosphate (R01015, EC 5.3.1.1). Catalysed by triosephosphate isomerase (TIM): RPB_2795.
5) D-Glyceraldehyde 3-phosphate + Glycerone phosphate <=> D-Fructose 1,6-bisphosphate. D-Fructose 1,6-bisphosphate <=> Glycerone phosphate + D-Glyceraldehyde 3-phosphate (R01068, EC 4.1.2.13). Catalysed by fructose-bisphosphate aldolase, class I: RPB_4471; fructose-bisphosphate aldolase, class II: RPB_0950.
6) D-Fructose 1,6-bisphosphate <=> D-Fructose 6-phosphate. D-Fructose 1,6-bisphosphate + H2O <=> D-Fructose 6-phosphate + Orthophosphate (R00762, EC 3.1.3.11). Catalysed by fructose-1,6-bisphosphatase I: RPB_0947; fructose-1,6-bisphosphatase II / sedoheptulose-1,7-bisphosphatase: RPB_2965.
7) D-Fructose 6-phosphate + D-Glyceraldehyde 3-phosphate <=> D-Erythrose 4-phosphate + D-Xylulose 5-phosphate (R01067, EC 2.2.1.1). Catalysed by transketolase: RPB_0949, RPB_4466.
8) D-Erythrose 4-phosphate + Glycerone phosphate <=> Sedoheptulose 1,7-bisphosphate. Sedoheptulose 1,7-bisphosphate <=> Glycerone phosphate + D-Erythrose 4-phosphate (R01829, EC 4.1.2.13). Catalysed by fructose-bisphosphate aldolase, class I: RPB_4471; fructose-bisphosphate aldolase, class II: RPB_0950.
9) From the product of step 7: D-Erythrose 4-phosphate + D-Fructose 6-phosphate <=> Sedoheptulose 7-phosphate + D-Glyceraldehyde 3-phosphate. Sedoheptulose 7-phosphate + D-Glyceraldehyde 3-phosphate <=> D-Erythrose 4-phosphate + D-Fructose 6-phosphate (R08575, EC 2.2.1.2). Catalysed by transaldolase / glucose-6-phosphate isomerase: RPB_1892.
10) From the product of step 8: Sedoheptulose 1,7-bisphosphate <=> Sedoheptulose 7-phosphate. Sedoheptulose 1,7-bisphosphate + H2O <=> Sedoheptulose 7-phosphate + Orthophosphate (R01845, EC 3.1.3.11, 3.1.3.37). Catalysed by fructose-1,6-bisphosphatase II / sedoheptulose-1,7-bisphosphatase: RPB_2965.
11) Sedoheptulose 7-phosphate + D-Glyceraldehyde 3-phosphate <=> D-Ribose 5-phosphate + D-Xylulose 5-phosphate (R01641, EC 2.2.1.1). Catalysed by transketolase: RPB_0949, RPB_4466.
12) D-Ribose 5-phosphate <=> D-Ribulose 5-phosphate (R01056, EC 5.3.1.6). Catalysed by ribose 5-phosphate isomerase A: RPB_3386.
13) From the product of step 11: D-Xylulose 5-phosphate <=> D-Ribulose 5-phosphate. D-Ribulose 5-phosphate <=> D-Xylulose 5-phosphate (R01529, EC 5.1.3.1). Catalysed by ribulose-phosphate 3-epimerase: RPB_3689.
14) D-Ribulose 5-phosphate <=> D-Ribulose 1,5-bisphosphate. ATP + D-Ribulose 5-phosphate <=> ADP + D-Ribulose 1,5-bisphosphate (R01523, EC 2.7.1.19). Catalysed by phosphoribulokinase: RPB_0948.

Tetrahydrofolate biosynthesis, GTP => THF (module M00126, complete in this genome):
1) GTP <=> Formamidopyrimidine nucleoside triphosphate. GTP + H2O <=> Formamidopyrimidine nucleoside triphosphate (R00428, EC 3.5.4.16). Catalysed by GTP cyclohydrolase IA: RPB_2184.
2) Formamidopyrimidine nucleoside triphosphate <=> 2,5-Diaminopyrimidine nucleoside triphosphate. Formamidopyrimidine nucleoside triphosphate + H2O <=> 2,5-Diaminopyrimidine nucleoside triphosphate + Formate (R05046, EC 3.5.4.16). Catalysed by GTP cyclohydrolase IA: RPB_2184.
3) 2,5-Diaminopyrimidine nucleoside triphosphate <=> 2,5-Diamino-6-(5'-triphosphoryl-3',4'-trihydroxy-2'-oxopentyl)-amino-4-oxopyrimidine (R05048, EC 3.5.4.16). Catalysed by GTP cyclohydrolase IA: RPB_2184.
4) 2,5-Diamino-6-(5'-triphosphoryl-3',4'-trihydroxy-2'-oxopentyl)-amino-4-oxopyrimidine <=> 7,8-Dihydroneopterin 3'-triphosphate. 7,8-Dihydroneopterin 3'-triphosphate + H2O <=> 2,5-Diamino-6-(5'-triphosphoryl-3',4'-trihydroxy-2'-oxopentyl)-amino-4-oxopyrimidine (R04639, EC 3.5.4.16). Catalysed by GTP cyclohydrolase IA: RPB_2184.
5) 7,8-Dihydroneopterin 3'-triphosphate <=> Dihydroneopterin phosphate. Reaction R04638. No gene is listed for this step.
6) Dihydroneopterin phosphate <=> 7,8-Dihydroneopterin. Reaction R04621. No gene is listed for this step.
  Alternative to steps 5-6: 7,8-Dihydroneopterin 3'-triphosphate <=> 7,8-Dihydroneopterin. 7,8-Dihydroneopterin 3'-triphosphate + 3 H2O <=> 7,8-Dihydroneopterin + 3 Orthophosphate (R04620, EC 3.1.3.1). Catalysed by alkaline phosphatase: RPB_0089; alkaline phosphatase D: RPB_4333.
7) 7,8-Dihydroneopterin <=> 6-(Hydroxymethyl)-7,8-dihydropterin. 7,8-Dihydroneopterin <=> Glycolaldehyde + 6-(Hydroxymethyl)-7,8-dihydropterin (R03504, EC 4.1.2.25). Catalysed by 7,8-dihydroneopterin aldolase/epimerase/oxygenase: RPB_3534.
8) 6-(Hydroxymethyl)-7,8-dihydropterin <=> 6-Hydroxymethyl-7,8-dihydropterin diphosphate. ATP + 6-(Hydroxymethyl)-7,8-dihydropterin <=> AMP + 6-Hydroxymethyl-7,8-dihydropterin diphosphate (R03503, EC 2.7.6.3). Catalysed by 2-amino-4-hydroxy-6-hydroxymethyldihydropteridine diphosphokinase: RPB_3535.
9) From the product of step 7: 6-(Hydroxymethyl)-7,8-dihydropterin <=> Dihydropteroate. 6-(Hydroxymethyl)-7,8-dihydropterin + 4-Aminobenzoate <=> Dihydropteroate + H2O (R03066, EC 2.5.1.15). Catalysed by dihydropteroate synthase: RPB_3533.
10) From the product of step 8: 6-Hydroxymethyl-7,8-dihydropterin diphosphate <=> Dihydropteroate. 6-Hydroxymethyl-7,8-dihydropterin diphosphate + 4-Aminobenzoate <=> Diphosphate + Dihydropteroate (R03067, EC 2.5.1.15). Catalysed by dihydropteroate synthase: RPB_3533.
11) Dihydropteroate <=> Dihydrofolate. ATP + Dihydropteroate + L-Glutamate <=> ADP + Orthophosphate + Dihydrofolate (R02237, EC 6.3.2.12, 6.3.2.17). Catalysed by dihydrofolate synthase / folylpolyglutamate synthase: RPB_0564, RPB_0632.
12) Dihydrofolate <=> Tetrahydrofolate. Tetrahydrofolate + NAD+ <=> Dihydrofolate + NADH + H+ (R00936, EC 1.5.1.3). Catalysed by dihydrofolate reductase: RPB_2037. Alternatively: Tetrahydrofolate + NADP+ <=> Dihydrofolate + NADPH + H+ (R00939, EC 1.5.1.3). Catalysed by dihydrofolate reductase: RPB_2037.

Pentose phosphate pathway (Pentose phosphate cycle) (module M00004, complete in this genome):
1) beta-D-Glucose 6-phosphate <=> D-Glucono-1,5-lactone 6-phosphate. beta-D-Glucose 6-phosphate + NADP+ <=> D-Glucono-1,5-lactone 6-phosphate + NADPH + H+ (R02736, EC 1.1.1.363, 1.1.1.49). Catalysed by glucose-6-phosphate 1-dehydrogenase: RPB_1890. Alternatively: beta-D-Glucose 6-phosphate + NAD+ <=> D-Glucono-1,5-lactone 6-phosphate + NADH + H+ (R10907, EC 1.1.1.363). Catalysed by glucose-6-phosphate 1-dehydrogenase: RPB_1890.
2) D-Glucono-1,5-lactone 6-phosphate <=> 6-Phospho-D-gluconate. D-Glucono-1,5-lactone 6-phosphate + H2O <=> 6-Phospho-D-gluconate (R02035, EC 3.1.1.31). Catalysed by 6-phosphogluconolactonase: RPB_1889.
